One carbon pool by folate in an organism or community that the file does not name
Subsystem of MEint6647 (celawson87/reverseEcology), a genome-scale metabolic model of an organism or community that the file does not name. It holds 4 reactions and 2 genes.
The model file names no subsystems; reactions are grouped by the subsystem or pathway that their identifiers have in BiGG, VMH, KEGG or MetaCyc, so a group may be only a fragment of its pathway.

- NADP + 5-Methyltetrahydrofolate <=> NADPH + H+ + 5-10-Methylenetetrahydrofolate in the cytosol. 5-methyltetrahydrofolate:NADP+ oxidoreductase (EC 1.5.1.20), encoded by MEint6647_CDS_1763.
- NAD + 5-Methyltetrahydrofolate <=> NADH + H+ + 5-10-Methylenetetrahydrofolate in the cytosol. 5-methyltetrahydrofolate:NAD+ oxidoreductase (EC 1.5.1.20), encoded by MEint6647_CDS_1763.
- ATP + Formate + Tetrahydrofolate <=> ADP + Phosphate + 10-Formyltetrahydrofolate in the cytosol. Formate:tetrahydrofolate ligase (ADP-forming) (EC 6.3.4.3), encoded by MEint6647_CDS_1768.
- H2O + 5-10-Methenyltetrahydrofolate <=> H+ + 10-Formyltetrahydrofolate in the cytosol. 5,10-Methenyltetrahydrofolate 5-hydrolase(decyclizing) (EC 3.5.4.9), encoded by MEint6647_CDS_1768.

Genes: MEint6647_CDS_1763, MEint6647_CDS_1768